Porphyrin and chlorophyll metabolism in an organism or community that the file does not name
Subsystem of bg11-EX_photon_e:478.046-treatment_3h_34.5Context_Model (extrevaro/e-merlin), a genome-scale metabolic model of an organism or community that the file does not name. It holds 19 reactions and 18 genes.
The model file names no subsystems; reactions are grouped by the subsystem or pathway that their identifiers have in BiGG, VMH, KEGG or MetaCyc, so a group may be only a fragment of its pathway.

reaction | equation | compartment | EC | gene rule | PMID
Cob(I)yrinic acid a,c-diamide adenosyltransferase | ATP C10H12N5O13P3 + H+ + Cob(I)yrinate a,c diamide => Adenosyl cobyrinate diamide + Inorganic triphosphate | cytosol | 2.5.1.17 | SGL_RS08905 | -
Precorrin-6A reductase | H+ + NADPH + Precorrin 6A => NADP+ + Precorrin 6B | cytosol | 1.3.1.54 | SGL_RS02595 | -
Precorrin-6Y C5,15-methyltransferase (decarboxylating) | 2 S-Adenosyl-L-methionine + Precorrin 6B => 2 H+ + CO2 + 2 S-Adenosyl-L-homocysteine + Precorrin 8 | cytosol | 2.1.1.132 | SGL_RS07105 or SGL_RS15745 | -
Mg-protoporphyrin IX magnesium-lyase | H2O + ATP C10H12N5O13P3 + Magnesium + Protoporphyrin <=> ADP C10H12N5O10P2 + 3 H+ + Phosphate + Magnesium protoporphyrin | cytosol | 6.6.1.1 | SGL_RS02940 and SGL_RS04275 and SGL_RS04915 | -
S-adenosyl-L-methionine magnesium-protoporphyrin-IX O-methyltransferase | S-Adenosyl-L-methionine + Magnesium protoporphyrin => S-Adenosyl-L-homocysteine + Magnesium protoporphyrin monomethyl ester | cytosol | 2.1.1.11 | SGL_RS16610 | -
magnesium-protoporphyrin-IX 13-monomethyl ester,NADPH oxygen oxidoreductase (hydroxylating) | H+ + NADPH + O2 + Magnesium protoporphyrin monomethyl ester => H2O + NADP+ + 13(1)-Hydroxy-magnesium-protoporphyrin IX 13-monomethyl ester | cytosol | 1.14.13.81 | SGL_RS01895 or SGL_RS10390 | -
Magnesium-protoporphyrin-IX 13-monomethyl ester,NADPH oxygen oxidoreductase (hydroxylating) | H+ + NADPH + O2 + 13(1)-Hydroxy-magnesium-protoporphyrin IX 13-monomethyl ester => 2 H2O + NADP+ + 13(1)-Oxo-magnesium-protoporphyrin IX 13-monomethyl ester | cytosol | 1.14.13.81 | SGL_RS01895 or SGL_RS10390 | -
Magnesium-protoporphyrin-IX 13-monomethyl ester NADPH oxygen oxidoreductase (hydroxylating) | H+ + NADPH + O2 + 13(1)-Oxo-magnesium-protoporphyrin IX 13-monomethyl ester => 2 H2O + NADP+ + Divinylprotochlorophyllide | cytosol | 1.14.13.81 | SGL_RS01895 or SGL_RS10390 | -
Divinyl protochlorophyllide a 8-vinyl-reductase | H+ + NADPH + Divinylprotochlorophyllide => NADP+ + Protochlorophyllide | cytosol | 1.3.1.75 | SGL_RS12255 | -
Protochlorophyllide oxidoreductase | H+ + NADPH + Protochlorophyllide => NADP+ + Chlorophyllide a | cytosol | 1.3.1.33 | SGL_RS15440 | -
Chlorophyll a synthase | H+ + Chlorophyllide a + Phytyl diphosphate => Diphosphate + Chlorophyll a | cytosol | 2.5.1.62 | SGL_RS13885 | -
magnesium-protoporphyrin-IX 13-monomethyl ester,NADPH | NADP+ + 13(1)-Oxo-magnesium-protoporphyrin IX 13-monomethyl ester => H+ + NADPH + Divinylprotochlorophyllide | cytosol | - | SGL_RS14820 | -
Magnesium-protoporphyrin-IX 13-monomethyl ester,NADPH | NADP+ + 13(1)-Hydroxy-magnesium-protoporphyrin IX 13-monomethyl ester => H+ + NADPH + 13(1)-Oxo-magnesium-protoporphyrin IX 13-monomethyl ester | cytosol | - | SGL_RS14820 | -
magnesium-protoporphyrin-IX 13-monomethyl ester,NADPH h2o oxidoreductase (hydroxylating) | H2O + NADP+ + Magnesium protoporphyrin monomethyl ester => H+ + NADPH + 13(1)-Hydroxy-magnesium-protoporphyrin IX 13-monomethyl ester | cytosol | - | SGL_RS14820 | -
Precorrin-2 C20-methyltransferase | S-Adenosyl-L-methionine + Dihydrosirohydrochlorin => H+ + S-Adenosyl-L-homocysteine + Precorrin 3 A | cytosol | 2.1.1.130 | SGL_RS07635 | -
Precorrin 3A + Oxygen <=> Precorrin 3B | H+ + 0.5 O2 + Precorrin 3 A => Precorrin 3B | cytosol | - | - | -
Precorrin-3B C17-methyltransferase | S-Adenosyl-L-methionine + Precorrin 3B => 3 H+ + S-Adenosyl-L-homocysteine + Precorrin 4 | cytosol | 2.1.1.131 | SGL_RS03425 | -
Precorrin-4 C11-methyltransferase | S-Adenosyl-L-methionine + Precorrin 4 => H+ + S-Adenosyl-L-homocysteine + Precorrin 5 | cytosol | 2.1.1.133 | SGL_RS02505 | -
Hydrogenobyrinate  <=> Hydrogenobyrinate a,c diamide | H2O + 2 ATP C10H12N5O13P3 + Reduced ferredoxin + 2 L-Glutamine + Hydrogenobyrinate => 2 ADP C10H12N5O10P2 + H+ + Diphosphate + 2 L-Glutamate + Oxidized ferredoxin + Hydrogenobyrinate a,c diamide | cytosol | - | SGL_RS04180 | -